Pentose and glucuronate interconversions in Levilactobacillus brevis subsp. gravesensis
Subsystem of Lactobacillus brevis subsp. gravesensis ATCC 27305 (Tjmoutinho/Lactobacillus), a genome-scale metabolic model of Levilactobacillus brevis subsp. gravesensis. It holds 15 reactions and 25 genes.
The model file names no subsystems; reactions are grouped by the subsystem or pathway that their identifiers have in BiGG, VMH, KEGG or MetaCyc, so a group may be only a fragment of its pathway.

reaction | equation | compartment | EC | gene rule | PMID
rxn01114_c: ATP:D-ribulose 5-phosphotransferase | ATP + D-Ribulose <-> ADP + H+ + D-Ribulose5-phosphate | cytosol | 2.7.1.16, 2.7.1.47 | 525310_._3_._peg_._329 or 525310_._3_._peg_._434 | -
rxn01044_c: D-xylose aldose-ketose-isomerase | Xylose <-> D-Lyxulose | cytosol | 5.3.1.5 | 525310_._3_._peg_._269 or (525310_._3_._peg_._2856 or 525310_._3_._peg_._692 or 525310_._3_._peg_._990) | -
rxn01199_c: ATP:D-xylulose 5-phosphotransferase | ATP + D-Lyxulose <-> ADP + H+ + D-Xylulose5-phosphate | cytosol | 2.7.1.17 | 525310_._3_._peg_._2845 | -
rxn04082_c: L-ribulose-5-phosphate 4-epimerase | L-ribulose-5-phosphate <-> D-Xylulose5-phosphate | cytosol | 5.1.3.4 | 525310_._3_._peg_._330 | -
rxn00213_c: UTP:alpha-D-glucose-1-phosphate uridylyltransferase | UTP + Glucose-1-phosphate <-> PPi + UDP-glucose | cytosol | 2.7.7.9 | 525310_._3_._peg_._2524 | -
rxn01457_c: D-Galacturonate aldose-ketose-isomerase | D-Galacturonate <-> D-Tagaturonate | cytosol | 5.3.1.12 | 525310_._3_._peg_._1395 or 525310_._3_._peg_._1402 | -
rxn01775_c: D-Mannonate:NAD+ 5-oxidoreductase | NAD + D-Mannonate <-> NADH + H+ + D-Fructuronate | cytosol | 1.1.1.57 | 525310_._3_._peg_._1394 | -
rxn01080_c: D-glucuronate aldose-ketose-isomerase | Glucuronate <-> D-Fructuronate | cytosol | 5.3.1.12 | 525310_._3_._peg_._1395 or 525310_._3_._peg_._1402 | -
rxn01291_c: L-Arabitol:NADP+ 1-oxidoreductase | NADP + L-Lyxitol <-> NADPH + H+ + L-Arabinose | cytosol | 1.1.1.21 | 525310_._3_._peg_._1362 or 525310_._3_._peg_._1425 or 525310_._3_._peg_._277 or 525310_._3_._peg_._320 or 525310_._3_._peg_._432 | -
rxn01292_c: L-Arabinose aldose-ketose-isomerase | L-Arabinose <-> L-Ribulose | cytosol | 5.3.1.4 | 525310_._3_._peg_._1423 or 525310_._3_._peg_._246 | -
rxn01763_c: ATP:L-ribulose 5-phosphotransferase | ATP + L-Ribulose <-> ADP + H+ + L-ribulose-5-phosphate | cytosol | 2.7.1.16 | 525310_._3_._peg_._329 | -
rxn02321_c: L-ribulose-5-phosphate 3-epimerase | L-ribulose-5-phosphate <-> L-Xylulose 5-phosphate | cytosol | 5.-.-.-, 5.1.3.1, 5.1.3.22 | 525310_._3_._peg_._1419 or 525310_._3_._peg_._234 | -
rxn03885_c: D-mannonate hydro-lyase | D-Mannonate -> H2O + 2-keto-3-deoxygluconate | cytosol | 4.2.1.8 | 525310_._3_._peg_._894 | -
rxn01124_c: 2-Dehydro-3-deoxy-D-gluconate:NAD+ 5-oxidoreductase | NAD + 2-keto-3-deoxygluconate <-> NADH + H+ + 2,5-Diketo-3-deoxy-D-gluconate | cytosol | 1.1.1.125, 1.1.1.127 | 525310_._3_._peg_._2301 or 525310_._3_._peg_._2301 | -
rxn01308_c: L-xylulose 1-phosphate glycolaldehyde-lyase (glycerone-phosphate-forming) | L-Xylulose 1-phosphate <-> Glycerone-phosphate + Glycolaldehyde | cytosol | 4.1.2.19 | 525310_._3_._peg_._1370 or 525310_._3_._peg_._1972 | -

Genes: 525310_._3_._peg_._2845, 525310_._3_._peg_._330, 525310_._3_._peg_._329, 525310_._3_._peg_._434, 525310_._3_._peg_._1423, 525310_._3_._peg_._246, 525310_._3_._peg_._269, 525310_._3_._peg_._2856, 525310_._3_._peg_._692, 525310_._3_._peg_._990, 525310_._3_._peg_._2524, 525310_._3_._peg_._2301, 525310_._3_._peg_._1395, 525310_._3_._peg_._1402, 525310_._3_._peg_._1419, 525310_._3_._peg_._234, 525310_._3_._peg_._1394, 525310_._3_._peg_._1362, 525310_._3_._peg_._1425, 525310_._3_._peg_._277, 525310_._3_._peg_._320, 525310_._3_._peg_._432, 525310_._3_._peg_._894, 525310_._3_._peg_._1370, 525310_._3_._peg_._1972